One subsystem of 1287066.3 (emmamglass/PATHGENN), a genome-scale metabolic model of Enterococcus faecalis DENG1: 4 reactions and 17 genes.
The model file names no subsystems; reactions are grouped by the subsystem or pathway that their identifiers have in BiGG, VMH, KEGG or MetaCyc, so a group may be only a fragment of its pathway.
Gene identifiers with a prefix, such as mig:Metig_1419, appear to be sequence matches in KEGG and can belong to other species.

1. reduced ferredoxin:dinitrogen oxidoreductase (ATP-hydrolysing), EC 1.18.6.1
   N2 + 16 H2O + 16 ATP + 8 Reducedferredoxin ⇌ H2 + 16 ADP + 16 Phosphate + 2 NH3 + 6 H+ + 8 Oxidizedferredoxin  (cytosol)
   Genes: mig:Metig_1419

2. ATP:carbamate phosphotransferase, EC 2.7.2.2
   Carbamate + ATP ⇌ ADP + Carbamoylphosphate  (cytosol)
   Genes: efa:EF0106 or efa:EF0386 or efs:EFS1_1472 or efs:EFS1_1471 or carc:NY10_818 or haxi:HAALTHF_04080n or efn:DENG_00785 or efl:EF62_2745

3. ethylnitronate:oxygen 2-oxidoreductase (nitrite-forming), EC 1.13.12.16
   Ethylnitronate + FMNH2 + O2 + H+ ⇌ H2O + FMN + Acetaldehyde + Nitrite  (cytosol)
   Genes: abut:Ami103574_14870 or cdb:CDBH8_1365 or fmo:C4N19_06370 or amij:EQM06_11510

4. ammonium-hydroxide:NADP+ oxidoreductase, EC 1.7.1.4
   Nitrite + 3 NADH + 4 H+ → NH4OH + H2O + 3 NAD  (cytosol)
   Genes: hpk:Hprae_0884 or eclg:EC036_25610 or tma:TM0754 or drt:Dret_1495

Subsystem: Nitrogen metabolism